Reactions with no subsystem in Rhodopirellula baltica SH 1 (part 1 of 2)
Subsystem of KBase model GCF_000196115.1, a genome-scale metabolic model of Rhodopirellula baltica SH 1. It holds 226 reactions and 200 genes.

reaction | equation | compartment | EC | gene rule | PMID
FACOAL160(ISO) | ATP + CoA + fa6 → PPi + AMP + fa6coa | cytosol | 6.2.1.3 | RB8524 and RB2103 and RB386 | -
isohexadecanoyl-1-acylglycerol-3-phosphate O-acyltransferase | fa6coa + 1-isohexadecanoyl-sn-glycerol 3-phosphate → CoA + H+ + 1,2-diisohexadecanoyl-sn-glycerol 3-phosphate | cytosol | 2.3.1.51 | RB7147 | -
isohexadecanoyl-phosphatidate cytidylyltransferase | CTP + 1,2-diisohexadecanoyl-sn-glycerol 3-phosphate ⇌ PPi + H+ + CDP-1,2-diisohexadecanoylglycerol | cytosol | 2.7.7.41 | RB12598 and RB4583 and RB11255 | -
isohexadecanoyl-CDPdiacylglycerol-serine O-phosphatidyltransferase | L-Serine + CDP-1,2-diisohexadecanoylglycerol → CMP + 2 H+ + Diisohexadecanoylphosphatidylserine | cytosol | 2.7.8.8 | RB3820 | -
isohexadecanoyl-phosphatidylserine decarboxylase | 2 H+ + Diisohexadecanoylphosphatidylserine ⇌ CO2 + Diisohexadecanoylphosphatidylethanolamine | cytosol | 4.1.1.65 | RB3822 and RB8482 | -
isohexadecanoyl-CDPdiacylglycerol:sn-glycerol-3-phosphate 3-phosphatidyltransferase | Glycerol-3-phosphate + CDP-1,2-diisohexadecanoylglycerol ⇌ CMP + Diisohexadecanoylphosphatidylglycerophosphate | cytosol | 2.7.8.5 | RB10878 | -
isohexadecanoyl-Diacylglycerol kinase | ATP + 1,2-Diisohexadecanoyl-sn-glycerol ⇌ ADP + 1,2-diisohexadecanoyl-sn-glycerol 3-phosphate | cytosol | 2.7.1.107 | RB6950 | -
14-methyl-pentadecanoyl-ACP:[acyl-carrier-protein] transferase | CoA + 2 H+ + 14-methyl-pentadecanoyl-ACP ⇌ fa6coa + ACP | cytosol | 2.3.1.0 | RB314 and RB11975 | -
[Acyl-carrier-protein] acetyltransferase | CoA + Myristoyl-ACP ⇌ Myristoyl-CoA + ACP | cytosol | - | RB11975 and RB314 | -
myristoyl-1-acylglycerol-3-phosphate O-acyltransferase | H+ + Myristoyl-CoA + 1-tetradecanoyl-sn-glycerol 3-phosphate → CoA + 1,2-ditetradecanoyl-sn-glycerol 3-phosphate | cytosol | 2.3.1.51 | RB7147 | -
stearyl-ACP:[acyl-carrier-protein] transferase | CoA + H+ + Octodecanoyl-ACP ⇌ strcoa + ACP | cytosol | 2.3.1.3 | RB11975 and RB314 | -
stearoyl-1-acylglycerol-3-phosphate O-acyltransferase | H+ + strcoa + 1-octadecanoyl-sn-glycerol 3-phosphate → CoA + 1,2-dioctadecanoyl-sn-glycerol 3-phosphate | cytosol | 2.3.1.51 | RB7147 | -
13-methyl-tetra-decanoyl-ACP:[acyl-carrier-protein] transferase | CoA + 2 H+ + 13-methyl-tetra-decanoyl-ACP ⇌ fa3coa + ACP | cytosol | 2.3.1.0 | RB11975 and RB314 | -
isopentadecanoyl-1-acylglycerol-3-phosphate O-acyltransferase | fa3coa + 1-isopentadecanoyl-sn-glycerol 3-phosphate → CoA + H+ + 1,2-diisopentadecanoyl-sn-glycerol 3-phosphate | cytosol | 2.3.1.51 | RB7147 | -
isopentadecanoyl-Diacylglycerol kinase | ATP + 1,2-Diisopentadecanoyl-sn-glycerol ⇌ ADP + 1,2-diisopentadecanoyl-sn-glycerol 3-phosphate | cytosol | 2.7.1.107 | RB6950 | -
isopentadecanoyl-phosphatidate cytidylyltransferase | CTP + 1,2-diisopentadecanoyl-sn-glycerol 3-phosphate ⇌ PPi + H+ + CDP-1,2-diisopentadecanoylglycerol | cytosol | 2.7.7.41 | RB12598 and RB4583 and RB11255 | -
isopentadecanoyl-CDPdiacylglycerol:sn-glycerol-3-phosphate 3-phosphatidyltransferase | Glycerol-3-phosphate + CDP-1,2-diisopentadecanoylglycerol ⇌ CMP + Diisopentadecanoylphosphatidylglycerophosphate | cytosol | 2.7.8.5 | RB10878 | -
isopentadecanoyl-CDPdiacylglycerol-serine O-phosphatidyltransferase | L-Serine + CDP-1,2-diisopentadecanoylglycerol → CMP + 2 H+ + Diisopentadecanoylphosphatidylserine | cytosol | 2.7.8.8 | RB3820 | -
isopentadecanoyl-phosphatidylserine decarboxylase | 2 H+ + Diisopentadecanoylphosphatidylserine ⇌ CO2 + Diisopentadecanoylphosphatidylethanolamine | cytosol | 4.1.1.65 | RB3822 and RB8482 | -
2-methylbutanoyl-CoA:[acyl-carrier-protein] transferase | 2-Methylbutyryl-CoA + ACP ⇌ CoA + H+ + 2-methylbutyryl-ACP | cytosol | 2.3.1.0 | RB314 and RB11975 | -
4-methyl-3-oxo-hexanoyl-ACP:malonyl-[acyl-carrier-protein] C-acyltransferase (decarboxylating) | Malonyl-acyl-carrierprotein- + 2-methylbutyryl-ACP → CO2 + ACP + 4-methyl-3-oxo-hexanoyl-ACP | cytosol | 2.3.1.0 | RB6272 and RB5678 and RB3714 and RB7171 and RB4527 and RB1586 and RB320 | -
2-methylpropionyl-CoA:[acyl-carrier-protein] transferase | Isobutyryl-CoA + ACP ⇌ CoA + H+ + isobutyryl-ACP | cytosol | 2.3.1.0 | RB11975 and RB314 | -
2-methylpropionyl-ACP:malonyl-[acyl-carrier-protein] C-acyltransferase (decarboxylating) | Malonyl-acyl-carrierprotein- + isobutyryl-ACP → CO2 + ACP + 4-methyl-3-oxo-pentanoyl-ACP | cytosol | 2.3.1.0 | RB6272 and RB5678 and RB3714 and RB7171 and RB4527 and RB1586 and RB320 | -
14-methyl-hexa-decanoyl-ACP:[acyl-carrier-protein] transferase | CoA + 2 H+ + 14-methyl-hexa-decanoyl-ACP ⇌ fa12coa + ACP | cytosol | 2.3.1.0 | RB314 and RB11975 | -
anteisoheptadecanoyl-1-acylglycerol-3-phosphate O-acyltransferase | fa12coa + 1-anteisoheptadecanoyl-sn-glycerol 3-phosphate → CoA + H+ + 1,2-dianteisoheptadecanoyl-sn-glycerol 3-phosphate | cytosol | 2.3.1.51 | RB7147 | -
anteisoheptadecanoyl-Diacylglycerol kinase | ATP + 1,2-Dianteisoheptadecanoyl-sn-glycerol ⇌ ADP + 1,2-dianteisoheptadecanoyl-sn-glycerol 3-phosphate | cytosol | 2.7.1.107 | RB6950 | -
anteisoheptadecanoyl-phosphatidate cytidylyltransferase | CTP + 1,2-dianteisoheptadecanoyl-sn-glycerol 3-phosphate ⇌ PPi + H+ + CDP-1,2-dianteisoheptadecanoylglycerol | cytosol | 2.7.7.41 | RB11255 and RB4583 and RB12598 | -
anteisoheptadecanoyl-CDPdiacylglycerol-serine O-phosphatidyltransferase | L-Serine + CDP-1,2-dianteisoheptadecanoylglycerol → CMP + 2 H+ + Dianteisoheptadecanoylphosphatidylserine | cytosol | 2.7.8.8 | RB3820 | -
anteisoheptadecanoyl-phosphatidylserine decarboxylase | 2 H+ + Dianteisoheptadecanoylphosphatidylserine ⇌ CO2 + Dianteisoheptadecanoylphosphatidylethanolamine | cytosol | 4.1.1.65 | RB3822 and RB8482 | -
GramNegativeBiomass auto biomass | 35.5403 H2O + 40.1102 ATP + 0.00309647 NAD + 0.00309647 NADP + 0.00309647 CoA + 0.00309647 FAD + 0.00309647 Pyridoxal phosphate + 0.00309647 S-Adenosyl-L-methionine + 0.219088 L-Glutamate + 0.00309647 Heme + 0.00309647 Mn2+ + 0.50987 Glycine + 0.00309647 Zn2+ + 0.427934 L-Alanine + 0.135407 GTP + 0.285438 L-Lysine + 0.200831 L-Aspartate + 0.00309647 GSH + 0.00309647 Sulfate + 0.246697 L-Arginine + 0.0841036 CTP + 0.219088 L-Glutamine + 0.179456 L-Serine + 0.00309647 TPP + 0.00309647 Cu2+ + 0.127801 L-Methionine + 0.0908319 UTP + 0.00309647 Ca2+ + 0.0472019 L-Tryptophan + 0.154519 L-Phenylalanine + 0.120677 L-Tyrosine + 0.0761465 L-Cysteine + 0.00309647 Tetrahydrofolate + 0.00309647 Cl- + 0.375389 L-Leucine + 0.0142896 dATP + 0.00309647 Putrescine + 0.0792636 L-Histidine + 0.184355 L-Proline + 0.200831 L-Asparagine + 0.00309647 Co2+ + 0.352233 L-Valine + 0.211073 L-Threonine + 0.00309647 Calomide + 0.00309647 10-Formyltetrahydrofolate + 0.00309647 K+ + 0.00309647 Riboflavin + 0.0177499 dGTP + 0.00309647 Mg + 0.00309647 Spermidine + 0.241799 L-Isoleucine + 0.00309647 5-Methyltetrahydrofolate + 0.0177499 dCTP + 0.0142896 TTP + 0.00309647 Siroheme + 0.0250106 Bactoprenyl diphosphate + 0.00309647 Fe2+ + 0.00309647 fe3 + 0.00309647 ACP + 0.00309647 2-Demethylmenaquinone 8 + 0.0250106 core oligosaccharide lipid A + 0.00309647 Menaquinone 8 + 0.010648 phosphatidylethanolamine dioctadecanoyl + 0.010648 Phosphatidylglycerol dioctadecanoyl + 0.00309647 Ubiquinone-8 + 0.0250106 Peptidoglycan polymer (n subunits) + 0.010648 Diisoheptadecanoylphosphatidylethanolamine + 0.010648 Dianteisoheptadecanoylphosphatidylethanolamine + 0.010648 Diisoheptadecanoylphosphatidylglycerol + 0.010648 Dianteisoheptadecanoylphosphatidylglycerol + 0.010648 Stearoylcardiolipin (B. subtilis) + 0.010648 Isoheptadecanoylcardiolipin (B. subtilis) + 0.010648 Anteisoheptadecanoylcardiolipin (B. subtilis) + Protein biosynthesis + DNA replication + RNA transcription → 40 ADP + 39.9969 Phosphate + 0.484597 PPi + 40 H+ + 0.00309647 Dimethylbenzimidazole + 0.00309647 Cobinamide + Biomass + 0.00309647 apo-ACP + 0.0250106 Peptidoglycan polymer (n-1 subunits) | cytosol | - | - | -
Peptidoglycan subunit synthesis | Undecaprenyl-diphospho-N-acetylmuramoyl--N-acetylglucosamine-L-ala-D-glu-meso-2-6-diaminopimeloyl-D-ala-D-ala + Peptidoglycan polymer (n-1 subunits) → Bactoprenyl diphosphate + Peptidoglycan polymer (n subunits) | cytosol | - | - | -
anteisoheptadecanoyl-CDPdiacylglycerol:sn-glycerol-3-phosphate 3-phosphatidyltransferase | Glycerol-3-phosphate + CDP-1,2-dianteisoheptadecanoylglycerol ⇌ CMP + Dianteisoheptadecanoylphosphatidylglycerophosphate | cytosol | 2.7.8.5 | RB10878 | -
anteisoheptadecanoyl-Phosphatidylglycerophosphate phosphohydrolase | H2O + Dianteisoheptadecanoylphosphatidylglycerophosphate → Phosphate + H+ + Dianteisoheptadecanoylphosphatidylglycerol | cytosol | 3.1.3.27 | - | -
anteisoheptadecanoyl-cardiolipin synthase | 2 Dianteisoheptadecanoylphosphatidylglycerol ⇌ Glycerol + Anteisoheptadecanoylcardiolipin (B. subtilis) | cytosol | - | RB5830 and RB9533 | -
stearoyl-cardiolipin synthase | 2 Phosphatidylglycerol dioctadecanoyl ⇌ Glycerol + Stearoylcardiolipin (B. subtilis) | cytosol | - | RB5830 and RB9533 | -
isoheptadecanoyl-cardiolipin synthase | 2 Diisoheptadecanoylphosphatidylglycerol ⇌ Glycerol + Isoheptadecanoylcardiolipin (B. subtilis) | cytosol | - | RB5830 and RB9533 | -
myristoyl-cardiolipin synthase | 2 Phosphatidylglycerol ditetradecanoyl ⇌ Glycerol + Myristoylcardiolipin (B. subtilis) | cytosol | - | RB5830 and RB9533 | -
isohexadecanoyl-cardiolipin synthase | 2 Diisohexadecanoylphosphatidylglycerol ⇌ Glycerol + Isohexadecanoylcardiolipin (B. subtilis) | cytosol | - | RB5830 and RB9533 | -
isopentadecanoyl-cardiolipin synthase | 2 Diisopentadecanoylphosphatidylglycerol ⇌ Glycerol + Isopentadecanoylcardiolipin (B. subtilis) | cytosol | - | RB5830 and RB9533 | -
palmitoyl-cardiolipin synthase | 2 Phosphatidylglycerol dihexadecanoyl ⇌ Glycerol + Palmitoylcardiolipin (B. subtilis) | cytosol | - | RB5830 and RB9533 | -
isotetradecanoyl-cardiolipin synthase | 2 Diisotetradecanoylphosphatidylglycerol ⇌ Glycerol + Isotetradecanoylcardiolipin (B. subtilis) | cytosol | - | RB5830 and RB9533 | -
anteisopentadecanoyl-cardiolipin synthase | 2 Dianteisopentadecanoylphosphatidylglycerol ⇌ Glycerol + Anteisopentadecanoylcardiolipin (B. subtilis) | cytosol | - | RB5830 and RB9533 | -
anteisoheptadecanoyl-glycerol-3-phosphate O-acyltransferase | Glycerol-3-phosphate + fa12coa → CoA + 1-anteisoheptadecanoyl-sn-glycerol 3-phosphate | cytosol | 2.3.1.15 | - | -
12-methyl-tetra-decanoyl-ACP:[acyl-carrier-protein] transferase | CoA + 2 H+ + 12-methyl-tetra-decanoyl-ACP ⇌ fa4coa + ACP | cytosol | 2.3.1.0 | RB314 and RB11975 | -
anteisopentadecanoyl-1-acylglycerol-3-phosphate O-acyltransferase | fa4coa + 1-anteisopentadecanoyl-sn-glycerol 3-phosphate → CoA + H+ + 1,2-dianteisopentadecanoyl-sn-glycerol 3-phosphate | cytosol | 2.3.1.51 | RB7147 | -
anteisopentadecanoyl-phosphatidate cytidylyltransferase | CTP + 1,2-dianteisopentadecanoyl-sn-glycerol 3-phosphate ⇌ PPi + H+ + CDP-1,2-dianteisopentadecanoylglycerol | cytosol | 2.7.7.41 | RB12598 and RB4583 and RB11255 | -
anteisopentadecanoyl-CDPdiacylglycerol-serine O-phosphatidyltransferase | L-Serine + CDP-1,2-dianteisopentadecanoylglycerol → CMP + 2 H+ + Dianteisopentadecanoylphosphatidylserine | cytosol | 2.7.8.8 | RB3820 | -
anteisopentadecanoyl-phosphatidylserine decarboxylase | 2 H+ + Dianteisopentadecanoylphosphatidylserine ⇌ CO2 + Dianteisopentadecanoylphosphatidylethanolamine | cytosol | 4.1.1.65 | RB3822 and RB8482 | -
anteisopentadecanoyl-CDPdiacylglycerol:sn-glycerol-3-phosphate 3-phosphatidyltransferase | Glycerol-3-phosphate + CDP-1,2-dianteisopentadecanoylglycerol ⇌ CMP + Dianteisopentadecanoylphosphatidylglycerophosphate | cytosol | 2.7.8.5 | RB10878 | -
anteisopentadecanoyl-Diacylglycerol kinase | ATP + 1,2-Dianteisopentadecanoyl-sn-glycerol ⇌ ADP + 1,2-dianteisopentadecanoyl-sn-glycerol 3-phosphate | cytosol | 2.7.1.107 | RB6950 | -
12-methyl-tridecanoyl-ACP:[acyl-carrier-protein] transferase | CoA + 2 H+ + 12-methyl-tridecanoyl-ACP ⇌ fa1coa + ACP | cytosol | 2.3.1.0 | RB314 and RB11975 | -
isotetradecanoyl-1-acylglycerol-3-phosphate O-acyltransferase | fa1coa + 1-isotetradecanoyl-sn-glycerol 3-phosphate → CoA + H+ + 1,2-diisotetradecanoyl-sn-glycerol 3-phosphate | cytosol | 2.3.1.51 | RB7147 | -
isotetradecanoyl-phosphatidate cytidylyltransferase | CTP + 1,2-diisotetradecanoyl-sn-glycerol 3-phosphate ⇌ PPi + H+ + CDP-1,2-diisotetradecanoylglycerol | cytosol | 2.7.7.41 | RB12598 and RB4583 and RB11255 | -
isotetradecanoyl-CDPdiacylglycerol-serine O-phosphatidyltransferase | L-Serine + CDP-1,2-diisotetradecanoylglycerol → CMP + 2 H+ + Diisotetradecanoylphosphatidylserine | cytosol | 2.7.8.8 | RB3820 | -
isotetradecanoyl-phosphatidylserine decarboxylase | 2 H+ + Diisotetradecanoylphosphatidylserine ⇌ CO2 + Diisotetradecanoylphosphatidylethanolamine | cytosol | 4.1.1.65 | RB3822 and RB8482 | -
isotetradecanoyl-CDPdiacylglycerol:sn-glycerol-3-phosphate 3-phosphatidyltransferase | Glycerol-3-phosphate + CDP-1,2-diisotetradecanoylglycerol ⇌ CMP + Diisotetradecanoylphosphatidylglycerophosphate | cytosol | 2.7.8.5 | RB10878 | -
isotetradecanoyl-Diacylglycerol kinase | ATP + 1,2-Diisotetradecanoyl-sn-glycerol ⇌ ADP + 1,2-diisotetradecanoyl-sn-glycerol 3-phosphate | cytosol | 2.7.1.107 | RB6950 | -
15-methyl-hexa-decanoyl-ACP:[acyl-carrier-protein] transferase | CoA + 2 H+ + 15-methyl-hexa-decanoyl-ACP ⇌ fa11coa + ACP | cytosol | 2.3.1.0 | RB11975 and RB314 | -
isoheptadecanoyl-1-acylglycerol-3-phosphate O-acyltransferase | fa11coa + 1-isoheptadecanoyl-sn-glycerol 3-phosphate → CoA + H+ + 1,2-diisoheptadecanoyl-sn-glycerol 3-phosphate | cytosol | 2.3.1.51 | RB7147 | -
isoheptadecanoyl-Diacylglycerol kinase | ATP + 1,2-Diisoheptadecanoyl-sn-glycerol ⇌ ADP + 1,2-diisoheptadecanoyl-sn-glycerol 3-phosphate | cytosol | 2.7.1.107 | RB6950 | -
isoheptadecanoyl-phosphatidate cytidylyltransferase | CTP + 1,2-diisoheptadecanoyl-sn-glycerol 3-phosphate ⇌ PPi + H+ + CDP-1,2-diisoheptadecanoylglycerol | cytosol | 2.7.7.41 | RB12598 and RB4583 and RB11255 | -
isoheptadecanoyl-CDPdiacylglycerol-serine O-phosphatidyltransferase | L-Serine + CDP-1,2-diisoheptadecanoylglycerol → CMP + 2 H+ + Diisoheptadecanoylphosphatidylserine | cytosol | 2.7.8.8 | RB3820 | -
isoheptadecanoyl-phosphatidylserine decarboxylase | 2 H+ + Diisoheptadecanoylphosphatidylserine ⇌ CO2 + Diisoheptadecanoylphosphatidylethanolamine | cytosol | 4.1.1.65 | RB3822 and RB8482 | -
isoheptadecanoyl-CDPdiacylglycerol:sn-glycerol-3-phosphate 3-phosphatidyltransferase | Glycerol-3-phosphate + CDP-1,2-diisoheptadecanoylglycerol ⇌ CMP + Diisoheptadecanoylphosphatidylglycerophosphate | cytosol | 2.7.8.5 | RB10878 | -
isoheptadecanoyl-Phosphatidylglycerophosphate phosphohydrolase | H2O + Diisoheptadecanoylphosphatidylglycerophosphate → Phosphate + H+ + Diisoheptadecanoylphosphatidylglycerol | cytosol | 3.1.3.27 | - | -
isoheptadecanoyl-glycerol-3-phosphate O-acyltransferase | Glycerol-3-phosphate + fa11coa → CoA + 1-isoheptadecanoyl-sn-glycerol 3-phosphate | cytosol | 2.3.1.15 | - | -
3-methylbutanoyl-CoA:[acyl-carrier-protein] transferase | Isovaleryl-CoA + ACP ⇌ CoA + H+ + isovaleryl-ACP | cytosol | 2.3.1.0 | RB314 and RB11975 | -
3-methylbutanoyl-ACP:malonyl-[acyl-carrier-protein] C-acyltransferase (decarboxylating) | Malonyl-acyl-carrierprotein- + isovaleryl-ACP → CO2 + ACP + 5-methyl-3-oxo-hexanoyl-ACP | cytosol | 2.3.1.0 | RB6272 and RB5678 and RB3714 and RB7171 and RB4527 and RB1586 and RB320 | -
5-methyl-3-oxo-hexanoyl-ACP:NADP+ oxidoreductase | NADPH + H+ + 5-methyl-3-oxo-hexanoyl-ACP ⇌ NADP + 5-methyl-3-hydroxy-hexanoyl-ACP | cytosol | 1.1.1.0 | RB6802 and RB7081 and RB316 and RB8871 and RB9574 and RB4432 and RB6327 and RB4981 | -
5-methyl-3-hydroxy-hexanoyl-ACP hydro-lyase | 5-methyl-3-hydroxy-hexanoyl-ACP → H2O + 5-methyl-trans-hex-2-enoyl-ACP | cytosol | 4.2.1.0 | - | -
5-methyl-trans-hex-2-enoyl-ACP:NADP+ oxidoreductase (A-specific) | NADPH + H+ + 5-methyl-trans-hex-2-enoyl-ACP → NADP + 5-methyl-hexanoyl-ACP | cytosol | 1.3.1.0 | RB11488 and RB7294 and RB10454 | -
5-methyl-hexanoyl-ACP:malonyl-[acyl-carrier-protein] C-acyltransferase (decarboxylating) | Malonyl-acyl-carrierprotein- + 5-methyl-hexanoyl-ACP → CO2 + ACP + 7-methyl-3-oxo-octanoyl-ACP | cytosol | 2.3.1.0 | RB6272 and RB5678 and RB3714 and RB7171 and RB4527 and RB1586 and RB320 | -
7-methyl-3-oxo-octanoyl-ACP:NADP+ oxidoreductase | NADPH + H+ + 7-methyl-3-oxo-octanoyl-ACP ⇌ NADP + 7-methyl-3-hydroxy-octanoyl-ACP | cytosol | 1.1.1.0 | RB6802 and RB7081 and RB316 and RB8871 and RB4432 and RB9574 and RB6327 and RB4981 | -
7-methyl-3-hydroxy-octanoyl-ACP hydro-lyase | 7-methyl-3-hydroxy-octanoyl-ACP → H2O + 7-methyl-trans-oct-2-enoyl-ACP | cytosol | 4.2.1.0 | - | -
7-methyl-trans-oct-2-enoyl-ACP:NAD+ oxidoreductase (A-specific) | NADH + H+ + 7-methyl-trans-oct-2-enoyl-ACP → NAD + 7-methyl-octanoyl-ACP | cytosol | 1.3.1.0 | RB8125 and RB10790 | -
7-methyl-octanoyl-ACP:malonyl-[acyl-carrier-protein] C-acyltransferase (decarboxylating) | Malonyl-acyl-carrierprotein- + 7-methyl-octanoyl-ACP → CO2 + ACP + 9-methyl-3-oxo-decanoyl-ACP | cytosol | 2.3.1.0 | RB6272 and RB5678 and RB3714 and RB7171 and RB4527 and RB1586 and RB320 | -
9-methyl-3-oxo-decanoyl-ACP:NADP+ oxidoreductase | NADPH + H+ + 9-methyl-3-oxo-decanoyl-ACP ⇌ NADP + 9-methyl-3-hydroxy-decanoyl-ACP | cytosol | 1.1.1.0 | RB6802 and RB7081 and RB316 and RB8871 and RB4432 and RB9574 and RB6327 and RB4981 | -
9-methyl-3-hydroxy-decanoyl-ACP hydro-lyase | 9-methyl-3-hydroxy-decanoyl-ACP → H2O + 9-methyl-trans-dec-2-enoyl-ACP | cytosol | 4.2.1.0 | - | -
9-methyl-trans-dec-2-enoyl-ACP:NAD+ oxidoreductase (A-specific) | NADH + H+ + 9-methyl-trans-dec-2-enoyl-ACP → NAD + 9-methyl-decanoyl-ACP | cytosol | 1.3.1.0 | RB8125 and RB10790 | -
9-methyl-decanoyl-ACP:malonyl-[acyl-carrier-protein] C-acyltransferase (decarboxylating) | Malonyl-acyl-carrierprotein- + 9-methyl-decanoyl-ACP → CO2 + ACP + 11-methyl-3-oxo-dodecanoyl-ACP | cytosol | 2.3.1.0 | RB6272 and RB5678 and RB3714 and RB7171 and RB4527 and RB1586 and RB320 | -
11-methyl-3-oxo-dodecanoyl-ACP:NADP+ oxidoreductase | NADPH + H+ + 11-methyl-3-oxo-dodecanoyl-ACP ⇌ NADP + 11-methyl-3-hydroxy-dodecanoyl-ACP | cytosol | 1.1.1.0 | RB6802 and RB7081 and RB316 and RB8871 and RB9574 and RB4432 and RB6327 and RB4981 | -
11-methyl-3-hydroxy-dodecanoyl-ACP hydro-lyase | 11-methyl-3-hydroxy-dodecanoyl-ACP → H2O + 11-methyl-trans-dodec-2-enoyl-ACP | cytosol | 4.2.1.0 | - | -
11-methyl-trans-dodec-2-enoyl-ACP:NAD+ oxidoreductase (A-specific) | NADH + H+ + 11-methyl-trans-dodec-2-enoyl-ACP → NAD + 11-methyl-dodecanoyl-ACP | cytosol | 1.3.1.0 | RB8125 and RB10790 | -
11-methyl-dodecanoyl-ACP:malonyl-[acyl-carrier-protein] C-acyltransferase (decarboxylating) | Malonyl-acyl-carrierprotein- + 11-methyl-dodecanoyl-ACP → CO2 + ACP + 13-methyl-3-oxo-tetra-decanoyl-ACP | cytosol | 2.3.1.0 | RB6272 and RB5678 and RB3714 and RB7171 and RB4527 and RB1586 and RB320 | -
13-methyl-3-oxo-tetra-decanoyl-ACP:NADP+ oxidoreductase | NADPH + H+ + 13-methyl-3-oxo-tetra-decanoyl-ACP ⇌ NADP + 13-methyl-3-hydroxy-tetra-decanoyl-ACP | cytosol | 1.1.1.0 | RB6802 and RB7081 and RB316 and RB8871 and RB9574 and RB4432 and RB6327 and RB4981 | -
13-methyl-3-hydroxy-tetra-decanoyl-ACP hydro-lyase | 13-methyl-3-hydroxy-tetra-decanoyl-ACP → H2O + 13-methyl-trans-tetra-dec-2-enoyl-ACP | cytosol | 4.2.1.0 | - | -
13-methyl-trans-tetra-dec-2-enoyl-ACP:NAD+ oxidoreductase (A-specific) | NADH + H+ + 13-methyl-trans-tetra-dec-2-enoyl-ACP → NAD + 13-methyl-tetra-decanoyl-ACP | cytosol | 1.3.1.0 | RB8125 and RB10790 | -
13-methyl-tetra-decanoyl-ACP:malonyl-[acyl-carrier-protein] C-acyltransferase (decarboxylating) | Malonyl-acyl-carrierprotein- + 13-methyl-tetra-decanoyl-ACP → CO2 + ACP + 15-methyl-3-oxo-hexa-decanoyl-ACP | cytosol | 2.3.1.0 | RB6272 and RB5678 and RB3714 and RB7171 and RB4527 and RB1586 and RB320 | -
15-methyl-3-oxo-hexa-decanoyl-ACP:NADP+ oxidoreductase | NADPH + H+ + 15-methyl-3-oxo-hexa-decanoyl-ACP ⇌ NADP + 15-methyl-3-hydroxy-hexa-decanoyl-ACP | cytosol | 1.1.1.0 | RB6802 and RB7081 and RB316 and RB8871 and RB9574 and RB4432 and RB6327 and RB4981 | -
15-methyl-3-hydroxy-hexa-decanoyl-ACP hydro-lyase | 15-methyl-3-hydroxy-hexa-decanoyl-ACP → H2O + 15-methyl-trans-hexa-dec-2-enoyl-ACP | cytosol | 4.2.1.0 | - | -
15-methyl-trans-hexa-dec-2-enoyl-ACP:NADP+ oxidoreductase (A-specific) | NADPH + H+ + 15-methyl-trans-hexa-dec-2-enoyl-ACP → NADP + 15-methyl-hexa-decanoyl-ACP | cytosol | 1.3.1.0 | RB11488 and RB7294 and RB10454 | -
15-methyl-trans-hexa-dec-2-enoyl-ACP:NAD+ oxidoreductase (A-specific) | NADH + H+ + 15-methyl-trans-hexa-dec-2-enoyl-ACP → NAD + 15-methyl-hexa-decanoyl-ACP | cytosol | 1.3.1.0 | RB8125 and RB10790 | -
13-methyl-trans-tetra-dec-2-enoyl-ACP:NADP+ oxidoreductase (A-specific) | NADPH + H+ + 13-methyl-trans-tetra-dec-2-enoyl-ACP → NADP + 13-methyl-tetra-decanoyl-ACP | cytosol | 1.3.1.0 | RB11488 and RB7294 and RB10454 | -
11-methyl-trans-dodec-2-enoyl-ACP:NADP+ oxidoreductase (A-specific) | NADPH + H+ + 11-methyl-trans-dodec-2-enoyl-ACP → NADP + 11-methyl-dodecanoyl-ACP | cytosol | 1.3.1.0 | RB11488 and RB7294 and RB10454 | -
9-methyl-trans-dec-2-enoyl-ACP:NADP+ oxidoreductase (A-specific) | NADPH + H+ + 9-methyl-trans-dec-2-enoyl-ACP → NADP + 9-methyl-decanoyl-ACP | cytosol | 1.3.1.0 | RB11488 and RB7294 and RB10454 | -
7-methyl-trans-oct-2-enoyl-ACP:NADP+ oxidoreductase (A-specific) | NADPH + H+ + 7-methyl-trans-oct-2-enoyl-ACP → NADP + 7-methyl-octanoyl-ACP | cytosol | 1.3.1.0 | RB11488 and RB7294 and RB10454 | -
5-methyl-trans-hex-2-enoyl-ACP:NAD+ oxidoreductase (A-specific) | NADH + H+ + 5-methyl-trans-hex-2-enoyl-ACP → NAD + 5-methyl-hexanoyl-ACP | cytosol | 1.3.1.0 | RB8125 and RB10790 | -
4-methyl-3-oxo-pentanoyl-ACP:NADP+ oxidoreductase | NADPH + H+ + 4-methyl-3-oxo-pentanoyl-ACP ⇌ NADP + 4-methyl-3-hydroxy-pentanoyl-ACP | cytosol | 1.1.1.0 | RB6802 and RB7081 and RB316 and RB8871 and RB4432 and RB9574 and RB6327 and RB4981 | -
4-methyl-3-oxo-hexanoyl-ACP:NADP+ oxidoreductase | NADPH + H+ + 4-methyl-3-oxo-hexanoyl-ACP ⇌ NADP + 4-methyl-3-hydroxy-hexanoyl-ACP | cytosol | 1.1.1.0 | RB6802 and RB7081 and RB316 and RB8871 and RB9574 and RB4432 and RB6327 and RB4981 | -
4-methyl-3-hydroxy-hexanoyl-ACP hydro-lyase | 4-methyl-3-hydroxy-hexanoyl-ACP → H2O + 4-methyl-trans-hex-2-enoyl-ACP | cytosol | 4.2.1.0 | - | -
4-methyl-trans-hex-2-enoyl-ACP:NADP+ oxidoreductase (A-specific) | NADPH + H+ + 4-methyl-trans-hex-2-enoyl-ACP → NADP + 4-methyl-hexanoyl-ACP | cytosol | 1.3.1.0 | RB11488 and RB7294 and RB10454 | -
4-methyl-hexanoyl-ACP:malonyl-[acyl-carrier-protein] C-acyltransferase (decarboxylating) | Malonyl-acyl-carrierprotein- + 4-methyl-hexanoyl-ACP → CO2 + ACP + 6-methyl-3-oxo-octanoyl-ACP | cytosol | 2.3.1.0 | RB6272 and RB5678 and RB3714 and RB7171 and RB4527 and RB1586 and RB320 | -
6-methyl-3-oxo-octanoyl-ACP:NADP+ oxidoreductase | NADPH + H+ + 6-methyl-3-oxo-octanoyl-ACP ⇌ NADP + 6-methyl-3-hydroxy-octanoyl-ACP | cytosol | 1.1.1.0 | RB6802 and RB7081 and RB316 and RB8871 and RB4432 and RB9574 and RB6327 and RB4981 | -
6-methyl-3-hydroxy-octanoyl-ACP hydro-lyase | 6-methyl-3-hydroxy-octanoyl-ACP → H2O + 6-methyl-trans-oct-2-enoyl-ACP | cytosol | 4.2.1.0 | - | -
6-methyl-trans-oct-2-enoyl-ACP:NAD+ oxidoreductase (A-specific) | NADH + H+ + 6-methyl-trans-oct-2-enoyl-ACP → NAD + 6-methyl-octanoyl-ACP | cytosol | 1.3.1.0 | RB8125 and RB10790 | -